# Cardiolipin Biosynthesis CL(20:5(5Z,8Z,11Z,14Z,17Z)/18:1(9Z)/22:5(7Z,10Z,13Z,16Z,19Z)/20:3(11Z,14Z,17Z)) (SMP0241214)

Organism: Homo sapiens
Category: Metabolite Pathway / Metabolic

## Description
Cardiolipin (CL) is an important component of the inner mitochondrial membrane where it constitutes about 20% of the total lipid composition. It is essential for the optimal function of numerous enzymes that are involved in mitochondrial energy metabolism (Wikipedia). Cardiolipin biosynthesis occurs mainly in the mitochondria, but there also exists an alternative synthesis route for CDP-diacylglycerol that takes place in the endoplasmic reticulum. This second route may supplement this pathway. All membrane-localized enzymes are coloured dark green in the image. First, dihydroxyacetone phosphate (or glycerone phosphate) from glycolysis is used by the cytosolic enzyme glycerol-3-phosphate dehydrogenase [NAD(+)] to synthesize sn-glycerol 3-phosphate. Second, the mitochondrial outer membrane enzyme glycerol-3-phosphate acyltransferase esterifies an acyl-group to the sn-1 position of sn-glycerol 3-phosphate to form 1-acyl-sn-glycerol 3-phosphate (lysophosphatidic acid or LPA). Third, the enzyme 1-acyl-sn-glycerol-3-phosphate acyltransferase converts LPA into phosphatidic acid (PA or 1,2-diacyl-sn-glycerol 3-phosphate) by esterifying an acyl-group to the sn-2 position of the glycerol backbone. PA is then transferred to the inner mitochondrial membrane to continue cardiolipin synthesis. Fourth, magnesium-dependent phosphatidate cytidylyltransferase catalyzes the conversion of PA into CDP-diacylglycerol. Fifth, CDP-diacylglycerol--glycerol-3-phosphate 3-phosphatidyltransferase synthesizes phosphatidylglycerophosphate (PGP). Sixth, phosphatidylglycerophosphatase and protein-tyrosine phosphatase dephosphorylates PGP to form phosphatidylglycerol (PG). Last, cardiolipin synthase catalyzes the synthesis of cardiolipin by transferring a phosphatidyl group from a second CDP-diacylglycerol to PG. It requires a divalent metal cation cofactor.

## Reactions among these elements
1. Dihydroxyacetone phosphate + NADH => Glycerol 3-phosphate + NAD; enzyme: Glycerol-3-phosphate dehydrogenase [NAD(+)], cytoplasmic (GPD1)
2. Eicosapentaenoyl-CoA + Glycerol 3-phosphate => Coenzyme A + LysoPA(20:5(5Z,8Z,11Z,14Z,17Z)/0:0); enzyme: Glycerol-3-phosphate acyltransferase (GPAM)

## Proteins
Glycerol-3-phosphate dehydrogenase [NAD(+)], cytoplasmic (GPD1, P21695); 1-Acyl-sn-glycerol-3-phosphate acyltransferase epsilon (AGPAT5, Q9NUQ2); Phosphatidate cytidylyltransferase 2 (CDS2, O95674); CDP-diacylglycerol--glycerol-3-phosphate 3-phosphatidyltransferase, mitochondrial (PGS1, Q32NB8); Phosphatidylglycerophosphatase and protein-tyrosine phosphatase 1 (PTPMT1, Q8WUK0); Cardiolipin synthase (CRLS1, Q9UJA2); Glycerol-3-phosphate acyltransferase

## Genes in the diagram
GPAM

## Metabolites
Coenzyme A; Cytidine monophosphate; Cytidine triphosphate; Dihydroxyacetone phosphate; Eicosapentaenoyl-CoA; Glycerol 3-phosphate; Hydrogen Ion; LysoPA(20:5(5Z,8Z,11Z,14Z,17Z)/0:0); NAD; NADH; Oleoyl-CoA; PA(20:5(5Z,8Z,11Z,14Z,17Z)/18:1(9Z)); PG(16:0/16:0); Phosphate; Pyrophosphate; Water

## References
PMID 16678169, PMID 21173190, PMID 22409430, PMID 16460752, PMID 24549054, PMID 7772607, PMID 14702039, PMID 17974005